Nitrogen metabolism in Escherichia coli str. K-12 substr. MG1655
Subsystem of AGORA 1.03 Escherichia coli str. K-12 substr. MG1655, a genome-scale metabolic model of Escherichia coli str. K-12 substr. MG1655. It holds 11 reactions and 26 genes.

1. carbamate hydro-lyase (CBMTHL)
   Cyanate + H2O → Carbamate  (cytosol)
   Genes: 511145.12.peg.348

2. carbamate hydro-lyase (CBMTHL2)
   Carbamate + 2 H+ ⇌ CO2 + Ammonium  (cytosol)

3. Respiratory nitrate reductase, periplasmic (Menaquinol) (NO3rPmq)
   Menaquinol 8 [cytosol] + Nitrate [extracellular space] → H2O [extracellular space] + Menaquinone 8 [cytosol] + Nitrite [extracellular space]
   Genes: napA and napG and napH and napB and napC

4. Ammonia-forming cytochrome c nitrite reductase, periplasmic (Menaquinol) (NO2rPmq)
   2 H+ [extracellular space] + 3 Menaquinol 8 [cytosol] + Nitrite [extracellular space] → 2 H2O [extracellular space] + 3 Menaquinone 8 [cytosol] + Ammonium [extracellular space]
   Genes: nrfA and nrfB and nrfC and nrfD

5. Ammonia-forming cytochrome c nitrite reductase, periplasmic (Ubiquinol) (NO2rPuq)
   2 H+ [extracellular space] + Nitrite [extracellular space] + 3 Ubiquinol-8 [cytosol] → 2 H2O [extracellular space] + Ammonium [extracellular space] + 3 Ubiquinone-8 [cytosol]
   Genes: nrfA and nrfB and nrfC and nrfD

6. Respiratory nitrate reductase, periplasmic (Ubiquinol) (NO3rPuq)
   Nitrate [extracellular space] + Ubiquinol-8 [cytosol] → H2O [extracellular space] + Nitrite [extracellular space] + Ubiquinone-8 [cytosol]
   Genes: napA and napG and napH and napB and napC

7. nitric oxide dioxygenase (NODOx), EC 1.14.12.17
   NADH + 2 Nitric oxide + 2 O2 → H+ + NAD+ + 2 Nitrate  (cytosol)
   Genes: 511145.12.peg.2654

8. Nitrate reductase (Ubiquinol-8) (NO3R1)
   2 H+ [cytosol] + Nitrate [cytosol] + Ubiquinol-8 [cytosol] → H2O [cytosol] + 2 H+ [extracellular space] + Nitrite [cytosol] + Ubiquinone-8 [cytosol]
   Genes: (511145.12.peg.1276 and 511145.12.peg.1277 and 511145.12.peg.1278 and 511145.12.peg.1279) or (511145.12.peg.1531 and 511145.12.peg.1532 and 511145.12.peg.1533 and 511145.12.peg.1534) or (511145.12.peg.2291 and 511145.12.peg.2292 and 511145.12.peg.2293 and 511145.12.peg.2294 and 511145.12.peg.2295)

9. Nitrate reductase (Menaquinol-8) (NO3R2)
   2 H+ [cytosol] + Menaquinol 8 [cytosol] + Nitrate [cytosol] → H2O [cytosol] + 2 H+ [extracellular space] + Menaquinone 8 [cytosol] + Nitrite [cytosol]
   Genes: (511145.12.peg.1276 and 511145.12.peg.1277 and 511145.12.peg.1278 and 511145.12.peg.1279) or (511145.12.peg.1531 and 511145.12.peg.1532 and 511145.12.peg.1533 and 511145.12.peg.1534) or 511145.12.peg.2295 or 511145.12.peg.3459

10. nitric oxide dioxygenase (NODOy), EC 1.14.12.17
   NADPH + 2 Nitric oxide + 2 O2 → H+ + NADP+ + 2 Nitrate  (cytosol)
   Genes: 511145.12.peg.2654

11. Ureidoglycolate hydrolase (UGLYCH), EC 3.5.1.116, 3.5.3.19
   H2O + 2 H+ + (-)-Ureidoglycolate → CO2 + glyoxylate + 2 Ammonium  (cytosol)
   Genes: 511145.12.peg.526

Genes: 511145.12.peg.348, nrfA, nrfB, nrfC, nrfD, 511145.12.peg.1276, 511145.12.peg.1277, 511145.12.peg.1278, 511145.12.peg.1279, 511145.12.peg.1531, 511145.12.peg.1532, 511145.12.peg.1533, 511145.12.peg.1534, 511145.12.peg.2291, 511145.12.peg.2292, 511145.12.peg.2293, 511145.12.peg.2294, 511145.12.peg.2295, 511145.12.peg.3459, napA, napG, napH, napB, napC, 511145.12.peg.2654, 511145.12.peg.526